SGB_010 (petemeng/metagenomics-best-practices): methanofuran biosynthesis
Organism: an organism or community that the file does not name
13 reactions and 7 genes.

1. L-Tryptophan decarboxy-lyase, EC 4.1.1.28, 4.1.1.25
   H+ + L-Tryptophan => CO2 + Tryptamine  (cytosol)
   Genes: SGB_010__k141_54018_10

2. L-phenylalanine carboxy-lyase (phenylethylamine-forming), EC 4.1.1.28, 4.1.1.25
   H+ + L-Phenylalanine => CO2 + Phenethylamine  (cytosol)
   Genes: SGB_010__k141_54018_10

3. L-tyrosine carboxy-lyase (tyramine-forming), EC 4.1.1.28, 4.1.1.25
   H+ + L-Tyrosine => CO2 + Tyramine  (cytosol)
   Genes: SGB_010__k141_54018_10

4. tyramine--L-glutamate ligase, EC 6.3.4.24
   ATP + L-Glutamate + Tyramine => Phosphate + H+ + ADP + (2S)-2-azaniumyl-5-{[2-(4-hydroxyphenyl)ethyl]amino}-5-oxopentanoate  (cytosol)
   Genes: SGB_010__k141_53604_6

5. (4-{4-[2-(gamma-L-glutamylamino)ethyl]phenoxymethyl}furan-2-yl)methanamine synthase, EC 2.5.1.131
   (2S)-2-azaniumyl-5-{[2-(4-hydroxyphenyl)ethyl]amino}-5-oxopentanoate + 5-(aminomethyl)-3-furanmethanol diphosphate => PPi + H+ + (2S)-2-azaniumyl-5-{[2-(4-{[5-(azaniumylmethyl)furan-3-yl]methoxy}phenyl)ethyl]amino}-5-oxopentanoate  (cytosol)
   Genes: SGB_010__k141_3973_22

6. Methanofuran B synthase
   2 L-Glutamate + (2S)-2-azaniumyl-5-{[2-(4-{[5-(azaniumylmethyl)furan-3-yl]methoxy}phenyl)ethyl]amino}-5-oxopentanoate => 2 H2O + methanofuran b  (cytosol)

7. Methanofuran D synthase
   6 L-Glutamate + (2S)-2-azaniumyl-5-{[2-(4-{[5-(azaniumylmethyl)furan-3-yl]methoxy}phenyl)ethyl]amino}-5-oxopentanoate => 6 H2O + methanofuran d  (cytosol)

8. 3,4-Dihydroxy-L-phenylalanine carboxy-lyase, EC 4.1.1.28, 4.1.1.25
   H+ + L-Dopa => CO2 + Dopamine  (cytosol)
   Genes: SGB_010__k141_54018_10

9. 5-Hydroxy-L-tryptophan decarboxy-lyase, EC 4.1.1.28, 4.1.1.25
   H+ + 5-Hydroxy-L-tryptophan => CO2 + Serotonin  (cytosol)
   Genes: SGB_010__k141_54018_10

10. 5-Hydroxykynurenamine decarboxy-lyase, EC 4.1.1.28, 4.1.1.25
   H+ + 5-Hydroxykynurenine => CO2 + 5-Hydroxykynurenamine  (cytosol)
   Genes: SGB_010__k141_54018_10

11. (5-formylfuran-3-yl)methyl phosphate synthase, EC 4.2.3.153
   2 Glyceraldehyde3-phosphate => 2 H2O + Phosphate + (4-formyl-2-furyl)methyl phosphate  (cytosol)
   Genes: SGB_010__k141_13350_11

12. (5-formylfuran-3-yl)methyl phosphate transaminase, EC 2.6.1.108
   L-Alanine + (4-formyl-2-furyl)methyl phosphate => Pyruvate + 2-methylamine-furan phosphate  (cytosol)
   Genes: SGB_010__k141_4887_92 or SGB_010__k141_57727_62

13. [5-(aminomethyl)furan-3-yl]methyl phosphate kinase, EC 2.7.4.31
   H+ + ATP + 2-methylamine-furan phosphate => ADP + 5-(aminomethyl)-3-furanmethanol diphosphate  (cytosol)
   Genes: SGB_010__k141_7626_151

Genes: SGB_010__k141_54018_10, SGB_010__k141_3973_22, SGB_010__k141_13350_11, SGB_010__k141_4887_92, SGB_010__k141_57727_62, SGB_010__k141_53604_6, SGB_010__k141_7626_151